Naphthalene degradation in Escherichia coli 3 2608
Subsystem of AGORA2 Escherichia coli 3 2608, a genome-scale metabolic model of Escherichia coli 3 2608, version 2.01. It holds 5 reactions and 3 genes.

1. salicylate,NADH:oxygen oxidoreductase (HSNOOX), EC 1.14.13.1
   4-Hydroxymethylsalicylate + 2 H+ + NADH + O2 => 4-Hydroxymethylcatechol + CO2 + H2O + NAD+  (cytosol)
   Genes: WP_000170153.1

2. salicylate,NADH:oxygen oxidoreductase (MCREAOOX), EC 1.14.13.1
   2 H+ + m-Cresotic acid + NADH + O2 => 4-Methylcatechol + CO2 + H2O + NAD+  (cytosol)
   Genes: WP_000170153.1

3. Spore photoproduct lyase (EC 4.1.99.-) (NP2MSUCCS)
   2-Methylnaphthalene + Fumarate => Naphthyl-2-methyl-succinic acid  (cytosol)
   Genes: WP_001076997.1

4. Acetyl-CoA:acetoacetyl-CoA transferase, alpha subunit (EC 2.8.3.8) (SNCOAT), EC 2.8.3.-
   Naphthyl-2-methyl-succinic acid + Succinyl-CoA <=> Naphthyl-2-methyl-succinyl-CoA + Succinate  (cytosol)
   Genes: EC32608_RS20285 and EC32608_RS20285

5. salicylate,NADH:oxygen oxidoreductase (SNOOX), EC 1.14.13.1
   3-Methylsalicylate + 2 H+ + NADH + O2 => 3-Methylcatechol + CO2 + H2O + NAD+  (cytosol)
   Genes: WP_000170153.1